# C5-Branched dibasic acid metabolism - Lacticaseibacillus rhamnosus Lc 705
KEGG pathway lrl00660
Organism: Lacticaseibacillus rhamnosus Lc 705 (Prokaryotes > Bacteria > Bacilli > Lacticaseibacillus)
Genes are placed on KEGG's reference pathway by orthology. The organism may not use every step.
Class: Metabolism > Carbohydrate metabolism

## Reactions
- Pyruvate => (S)-2-Acetolactate. (S)-2-Acetolactate + CO2 <=> 2 Pyruvate (R00226, EC 2.2.1.6). Catalysed by acetolactate synthase I/II/III large subunit: alsS (LC705_01885).
- (S)-2-Acetolactate => (R)-Acetoin. (S)-2-Acetolactate <=> (R)-Acetoin + CO2 (R02948, EC 4.1.1.5). Catalysed by acetolactate decarboxylase: alsD (LC705_01883).
